lipid remodeling, cold stress in an organism or community that the file does not name (part 1 of 3)
Subsystem of Model Exported from COBRA Toolbox (emilpaulitz/PCM), a genome-scale metabolic model of an organism or community that the file does not name. It holds 306 reactions and 2 genes.

1. phytyl ester synthase, EC 2.3.1.-
   [FA0706] 18:1(9Z)-acp [Oleoyl-(acyl-carrier-protein)] [chloroplast] + [GL0201] DG(16:2(7Z,10Z)/16:2(7Z,10Z)) [chloroplastMembrane] + 0.459743 prot_G00400 [chloroplast] => holo-[acyl-carrier-protein] [chloroplast] + [GL0301] TG(16:2(7Z,10Z)_16:2(7Z,10Z)_18:1(9Z)) [plastoglobuli]
   Genes: ATAre_6_1G50450

2. phytyl ester synthase, EC 2.3.1.-
   [FA0706] 18:1(9Z)-acp [Oleoyl-(acyl-carrier-protein)] [chloroplast] + [GL0201] DG(16:2(7Z,10Z)/16:2(7Z,10Z)) [chloroplastMembrane] + 0.462465 prot_G00753 [chloroplast] => holo-[acyl-carrier-protein] [chloroplast] + [GL0301] TG(16:2(7Z,10Z)_16:2(7Z,10Z)_18:1(9Z)) [plastoglobuli]
   Genes: ATAre_6_3G35650

3. phytyl ester synthase, EC 2.3.1.-
   [FA0706] 18:1(9Z)-acp [Oleoyl-(acyl-carrier-protein)] [chloroplast] + [GL0201] DG(18:1(9Z)/16:0), prokaryotic [chloroplastMembrane] + 0.459743 prot_G00400 [chloroplast] => holo-[acyl-carrier-protein] [chloroplast] + [GL0301] TG(18:1(9Z)/16:0/18:1(9Z)) [plastoglobuli]
   Genes: ATAre_6_1G50450

4. phytyl ester synthase, EC 2.3.1.-
   [FA0706] 18:1(9Z)-acp [Oleoyl-(acyl-carrier-protein)] [chloroplast] + [GL0201] DG(18:1(9Z)/16:0), prokaryotic [chloroplastMembrane] + 0.462465 prot_G00753 [chloroplast] => holo-[acyl-carrier-protein] [chloroplast] + [GL0301] TG(18:1(9Z)/16:0/18:1(9Z)) [plastoglobuli]
   Genes: ATAre_6_3G35650

5. phytyl ester synthase, EC 2.3.1.-
   [FA0706] 18:1(9Z)-acp [Oleoyl-(acyl-carrier-protein)] [chloroplast] + [GL0201] DG(18:1(9Z)/16:1(7Z)), prokaryotic [chloroplastMembrane] + 0.459743 prot_G00400 [chloroplast] => holo-[acyl-carrier-protein] [chloroplast] + [GL0301] TG(18:1(9Z)/16:1(7Z)/18:1(9Z)) [plastoglobuli]
   Genes: ATAre_6_1G50450

6. phytyl ester synthase, EC 2.3.1.-
   [FA0706] 18:1(9Z)-acp [Oleoyl-(acyl-carrier-protein)] [chloroplast] + [GL0201] DG(18:1(9Z)/16:1(7Z)), prokaryotic [chloroplastMembrane] + 0.462465 prot_G00753 [chloroplast] => holo-[acyl-carrier-protein] [chloroplast] + [GL0301] TG(18:1(9Z)/16:1(7Z)/18:1(9Z)) [plastoglobuli]
   Genes: ATAre_6_3G35650

7. phytyl ester synthase, EC 2.3.1.-
   [FA0706] 18:1(9Z)-acp [Oleoyl-(acyl-carrier-protein)] [chloroplast] + [GL0201] DG(16:0/18:3(9Z,12Z,15Z)), eukaryotic [chloroplastMembrane] + 0.459743 prot_G00400 [chloroplast] => holo-[acyl-carrier-protein] [chloroplast] + [GL0301] TG(16:0_18:1(9Z)_18:3(9Z,12Z,15Z)) [plastoglobuli]
   Genes: ATAre_6_1G50450

8. phytyl ester synthase, EC 2.3.1.-
   [FA0706] 18:1(9Z)-acp [Oleoyl-(acyl-carrier-protein)] [chloroplast] + [GL0201] DG(16:0/18:3(9Z,12Z,15Z)), eukaryotic [chloroplastMembrane] + 0.462465 prot_G00753 [chloroplast] => holo-[acyl-carrier-protein] [chloroplast] + [GL0301] TG(16:0_18:1(9Z)_18:3(9Z,12Z,15Z)) [plastoglobuli]
   Genes: ATAre_6_3G35650

9. phytyl ester synthase, EC 2.3.1.-
   [FA0706] 18:1(9Z)-acp [Oleoyl-(acyl-carrier-protein)] [chloroplast] + [GL0201] DG(18:1(9Z)/16:2(7Z,10Z)), prokaryotic [chloroplastMembrane] + 0.459743 prot_G00400 [chloroplast] => holo-[acyl-carrier-protein] [chloroplast] + [GL0301] TG(18:1(9Z)/16:2(7Z,10Z)/18:1(9Z)) [plastoglobuli]
   Genes: ATAre_6_1G50450

10. phytyl ester synthase, EC 2.3.1.-
   [FA0706] 18:1(9Z)-acp [Oleoyl-(acyl-carrier-protein)] [chloroplast] + [GL0201] DG(18:1(9Z)/16:2(7Z,10Z)), prokaryotic [chloroplastMembrane] + 0.462465 prot_G00753 [chloroplast] => holo-[acyl-carrier-protein] [chloroplast] + [GL0301] TG(18:1(9Z)/16:2(7Z,10Z)/18:1(9Z)) [plastoglobuli]
   Genes: ATAre_6_3G35650

11. phytyl ester synthase, EC 2.3.1.-
   [FA0706] 18:1(9Z)-acp [Oleoyl-(acyl-carrier-protein)] [chloroplast] + [GL0201] DG(18:2(9Z,12Z)/16:1(7Z)), prokaryotic [chloroplastMembrane] + 0.459743 prot_G00400 [chloroplast] => holo-[acyl-carrier-protein] [chloroplast] + [GL0301] TG(16:1(7Z)_18:1(9Z)_18:2(9Z,12Z)) [plastoglobuli]
   Genes: ATAre_6_1G50450

12. phytyl ester synthase, EC 2.3.1.-
   [FA0706] 18:1(9Z)-acp [Oleoyl-(acyl-carrier-protein)] [chloroplast] + [GL0201] DG(18:2(9Z,12Z)/16:1(7Z)), prokaryotic [chloroplastMembrane] + 0.462465 prot_G00753 [chloroplast] => holo-[acyl-carrier-protein] [chloroplast] + [GL0301] TG(16:1(7Z)_18:1(9Z)_18:2(9Z,12Z)) [plastoglobuli]
   Genes: ATAre_6_3G35650

13. phytyl ester synthase, EC 2.3.1.-
   [FA0706] 18:1(9Z)-acp [Oleoyl-(acyl-carrier-protein)] [chloroplast] + [GL0201] DG(18:2(9Z,12Z)/16:2(7Z,10Z)), prokaryotic [chloroplastMembrane] + 0.459743 prot_G00400 [chloroplast] => holo-[acyl-carrier-protein] [chloroplast] + [GL0301] TG(16:2(7Z,10Z)_18:1(9Z)_18:2(9Z,12Z)) [plastoglobuli]
   Genes: ATAre_6_1G50450

14. phytyl ester synthase, EC 2.3.1.-
   [FA0706] 18:1(9Z)-acp [Oleoyl-(acyl-carrier-protein)] [chloroplast] + [GL0201] DG(18:2(9Z,12Z)/16:2(7Z,10Z)), prokaryotic [chloroplastMembrane] + 0.462465 prot_G00753 [chloroplast] => holo-[acyl-carrier-protein] [chloroplast] + [GL0301] TG(16:2(7Z,10Z)_18:1(9Z)_18:2(9Z,12Z)) [plastoglobuli]
   Genes: ATAre_6_3G35650

15. phytyl ester synthase, EC 2.3.1.-
   [FA0706] 18:1(9Z)-acp [Oleoyl-(acyl-carrier-protein)] [chloroplast] + [GL0201] DG(18:2(9Z,12Z)/16:3(7Z,10Z,13Z)), prokaryotic [chloroplastMembrane] + 0.459743 prot_G00400 [chloroplast] => holo-[acyl-carrier-protein] [chloroplast] + [GL0301] TG(16:3(7Z,10Z,13Z)_18:1(9Z)_18:2(9Z,12Z)) [plastoglobuli]
   Genes: ATAre_6_1G50450

16. phytyl ester synthase, EC 2.3.1.-
   [FA0706] 18:1(9Z)-acp [Oleoyl-(acyl-carrier-protein)] [chloroplast] + [GL0201] DG(18:2(9Z,12Z)/16:3(7Z,10Z,13Z)), prokaryotic [chloroplastMembrane] + 0.462465 prot_G00753 [chloroplast] => holo-[acyl-carrier-protein] [chloroplast] + [GL0301] TG(16:3(7Z,10Z,13Z)_18:1(9Z)_18:2(9Z,12Z)) [plastoglobuli]
   Genes: ATAre_6_3G35650

17. phytyl ester synthase, EC 2.3.1.-
   [FA0706] 18:1(9Z)-acp [Oleoyl-(acyl-carrier-protein)] [chloroplast] + [GL0201] DG(18:3(9Z,12Z,15Z)/16:2(7Z,10Z)), prokaryotic [chloroplastMembrane] + 0.459743 prot_G00400 [chloroplast] => holo-[acyl-carrier-protein] [chloroplast] + [GL0301] TG(16:2(7Z,10Z)_18:1(9Z)_18:3(9Z,12Z,15Z)) [plastoglobuli]
   Genes: ATAre_6_1G50450

18. phytyl ester synthase, EC 2.3.1.-
   [FA0706] 18:1(9Z)-acp [Oleoyl-(acyl-carrier-protein)] [chloroplast] + [GL0201] DG(18:3(9Z,12Z,15Z)/16:2(7Z,10Z)), prokaryotic [chloroplastMembrane] + 0.462465 prot_G00753 [chloroplast] => holo-[acyl-carrier-protein] [chloroplast] + [GL0301] TG(16:2(7Z,10Z)_18:1(9Z)_18:3(9Z,12Z,15Z)) [plastoglobuli]
   Genes: ATAre_6_3G35650

19. phytyl ester synthase, EC 2.3.1.-
   [FA0706] 16:0-acp [Hexadecanoyl-[acyl-carrier-protein]] [chloroplast] + [GL0201] DG(18:1(9Z)/16:2(7Z,10Z)), prokaryotic [chloroplastMembrane] + 0.459743 prot_G00400 [chloroplast] => holo-[acyl-carrier-protein] [chloroplast] + [GL0301] TG(16:0_16:2(7Z,10Z)_18:1(9Z)) [plastoglobuli]
   Genes: ATAre_6_1G50450

20. phytyl ester synthase, EC 2.3.1.-
   [FA0706] 16:0-acp [Hexadecanoyl-[acyl-carrier-protein]] [chloroplast] + [GL0201] DG(18:1(9Z)/16:2(7Z,10Z)), prokaryotic [chloroplastMembrane] + 0.462465 prot_G00753 [chloroplast] => holo-[acyl-carrier-protein] [chloroplast] + [GL0301] TG(16:0_16:2(7Z,10Z)_18:1(9Z)) [plastoglobuli]
   Genes: ATAre_6_3G35650

21. phytyl ester synthase, EC 2.3.1.-
   [FA0706] 18:1(9Z)-acp [Oleoyl-(acyl-carrier-protein)] [chloroplast] + [GL0201] DG(18:1(9Z)_18:2(9Z,12Z)) [chloroplastMembrane] + 0.459743 prot_G00400 [chloroplast] => holo-[acyl-carrier-protein] [chloroplast] + [GL0301] TG(18:1(9Z)/18:2(9Z,12Z)/18:1(9Z)) [plastoglobuli]
   Genes: ATAre_6_1G50450

22. phytyl ester synthase, EC 2.3.1.-
   [FA0706] 18:1(9Z)-acp [Oleoyl-(acyl-carrier-protein)] [chloroplast] + [GL0201] DG(18:1(9Z)_18:2(9Z,12Z)) [chloroplastMembrane] + 0.462465 prot_G00753 [chloroplast] => holo-[acyl-carrier-protein] [chloroplast] + [GL0301] TG(18:1(9Z)/18:2(9Z,12Z)/18:1(9Z)) [plastoglobuli]
   Genes: ATAre_6_3G35650

23. phytyl ester synthase, EC 2.3.1.-
   [FA0706] 18:1(9Z)-acp [Oleoyl-(acyl-carrier-protein)] [chloroplast] + [GL0201] DG(18:2(9Z,12Z)/18:2(9Z,12Z)) [chloroplastMembrane] + 0.459743 prot_G00400 [chloroplast] => holo-[acyl-carrier-protein] [chloroplast] + [GL0301] TG(18:1(9Z)_18:2(9Z,12Z)_18:2(9Z,12Z)) [plastoglobuli]
   Genes: ATAre_6_1G50450

24. phytyl ester synthase, EC 2.3.1.-
   [FA0706] 18:1(9Z)-acp [Oleoyl-(acyl-carrier-protein)] [chloroplast] + [GL0201] DG(18:2(9Z,12Z)/18:2(9Z,12Z)) [chloroplastMembrane] + 0.462465 prot_G00753 [chloroplast] => holo-[acyl-carrier-protein] [chloroplast] + [GL0301] TG(18:1(9Z)_18:2(9Z,12Z)_18:2(9Z,12Z)) [plastoglobuli]
   Genes: ATAre_6_3G35650

25. phytyl ester synthase, EC 2.3.1.-
   [FA0706] 18:1(9Z)-acp [Oleoyl-(acyl-carrier-protein)] [chloroplast] + [GL0201] DG(18:2(9Z,12Z)_18:3(9Z,12Z,15Z)) [chloroplastMembrane] + 0.459743 prot_G00400 [chloroplast] => holo-[acyl-carrier-protein] [chloroplast] + [GL0301] TG(18:1(9Z)_18:2(9Z,12Z)_18:3(9Z,12Z,15Z)) [plastoglobuli]
   Genes: ATAre_6_1G50450

26. phytyl ester synthase, EC 2.3.1.-
   [FA0706] 18:1(9Z)-acp [Oleoyl-(acyl-carrier-protein)] [chloroplast] + [GL0201] DG(18:2(9Z,12Z)_18:3(9Z,12Z,15Z)) [chloroplastMembrane] + 0.462465 prot_G00753 [chloroplast] => holo-[acyl-carrier-protein] [chloroplast] + [GL0301] TG(18:1(9Z)_18:2(9Z,12Z)_18:3(9Z,12Z,15Z)) [plastoglobuli]
   Genes: ATAre_6_3G35650

27. phytyl ester synthase, EC 2.3.1.-
   [FA0706] 18:1(9Z)-acp [Oleoyl-(acyl-carrier-protein)] [chloroplast] + [GL0201] DG(18:3(9Z,12Z,15Z)/18:3(9Z,12Z,15Z)) [chloroplastMembrane] + 0.459743 prot_G00400 [chloroplast] => holo-[acyl-carrier-protein] [chloroplast] + [GL0301] TG(18:3(9Z,12Z,15Z)/18:3(9Z,12Z,15Z)/18:1(9Z)) [plastoglobuli]
   Genes: ATAre_6_1G50450

28. phytyl ester synthase, EC 2.3.1.-
   [FA0706] 18:1(9Z)-acp [Oleoyl-(acyl-carrier-protein)] [chloroplast] + [GL0201] DG(18:3(9Z,12Z,15Z)/18:3(9Z,12Z,15Z)) [chloroplastMembrane] + 0.462465 prot_G00753 [chloroplast] => holo-[acyl-carrier-protein] [chloroplast] + [GL0301] TG(18:3(9Z,12Z,15Z)/18:3(9Z,12Z,15Z)/18:1(9Z)) [plastoglobuli]
   Genes: ATAre_6_3G35650

29. phytyl ester synthase, EC 2.3.1.-
   [FA0705] CoA 18:2(9Z,12Z) [Linoleoyl-CoA] [chloroplastMembrane] + [GL0201] DG(16:0/16:0) [chloroplastMembrane] + 0.459743 prot_G00400 [chloroplast] => CoA [chloroplast] + [GL0301] TG(16:0/16:0/18:2(9Z,12Z)) [plastoglobuli]
   Genes: ATAre_6_1G50450

30. phytyl ester synthase, EC 2.3.1.-
   [FA0705] CoA 18:2(9Z,12Z) [Linoleoyl-CoA] [chloroplastMembrane] + [GL0201] DG(16:0/16:0) [chloroplastMembrane] + 0.462465 prot_G00753 [chloroplast] => CoA [chloroplast] + [GL0301] TG(16:0/16:0/18:2(9Z,12Z)) [plastoglobuli]
   Genes: ATAre_6_3G35650

31. phytyl ester synthase, EC 2.3.1.-
   [FA0705] CoA 18:2(9Z,12Z) [Linoleoyl-CoA] [chloroplastMembrane] + [GL0201] DG(16:1(7Z)_16:0) [chloroplastMembrane] + 0.459743 prot_G00400 [chloroplast] => CoA [chloroplast] + [GL0301] TG(16:0_16:1(7Z)_18:2(9Z,12Z)) [plastoglobuli]
   Genes: ATAre_6_1G50450

32. phytyl ester synthase, EC 2.3.1.-
   [FA0705] CoA 18:2(9Z,12Z) [Linoleoyl-CoA] [chloroplastMembrane] + [GL0201] DG(16:1(7Z)_16:0) [chloroplastMembrane] + 0.462465 prot_G00753 [chloroplast] => CoA [chloroplast] + [GL0301] TG(16:0_16:1(7Z)_18:2(9Z,12Z)) [plastoglobuli]
   Genes: ATAre_6_3G35650

33. phytyl ester synthase, EC 2.3.1.-
   [FA0705] CoA 18:2(9Z,12Z) [Linoleoyl-CoA] [chloroplastMembrane] + [GL0201] DG(16:1(7Z)/16:1(7Z)) [chloroplastMembrane] + 0.459743 prot_G00400 [chloroplast] => CoA [chloroplast] + [GL0301] TG(16:1(7Z)_16:1(7Z)_18:2(9Z,12Z)) [plastoglobuli]
   Genes: ATAre_6_1G50450

34. phytyl ester synthase, EC 2.3.1.-
   [FA0705] CoA 18:2(9Z,12Z) [Linoleoyl-CoA] [chloroplastMembrane] + [GL0201] DG(16:1(7Z)/16:1(7Z)) [chloroplastMembrane] + 0.462465 prot_G00753 [chloroplast] => CoA [chloroplast] + [GL0301] TG(16:1(7Z)_16:1(7Z)_18:2(9Z,12Z)) [plastoglobuli]
   Genes: ATAre_6_3G35650

35. phytyl ester synthase, EC 2.3.1.-
   [FA0705] CoA 18:2(9Z,12Z) [Linoleoyl-CoA] [chloroplastMembrane] + [GL0201] DG(16:1(7Z)_16:2(7Z,10Z)) [chloroplastMembrane] + 0.459743 prot_G00400 [chloroplast] => CoA [chloroplast] + [GL0301] TG(16:1(7Z)_16:2(7Z,10Z)_18:2(9Z,12Z)) [plastoglobuli]
   Genes: ATAre_6_1G50450

36. phytyl ester synthase, EC 2.3.1.-
   [FA0705] CoA 18:2(9Z,12Z) [Linoleoyl-CoA] [chloroplastMembrane] + [GL0201] DG(16:1(7Z)_16:2(7Z,10Z)) [chloroplastMembrane] + 0.462465 prot_G00753 [chloroplast] => CoA [chloroplast] + [GL0301] TG(16:1(7Z)_16:2(7Z,10Z)_18:2(9Z,12Z)) [plastoglobuli]
   Genes: ATAre_6_3G35650

37. phytyl ester synthase, EC 2.3.1.-
   [FA0705] CoA 18:2(9Z,12Z) [Linoleoyl-CoA] [chloroplastMembrane] + [GL0201] DG(16:2(7Z,10Z)/16:2(7Z,10Z)) [chloroplastMembrane] + 0.459743 prot_G00400 [chloroplast] => CoA [chloroplast] + [GL0301] TG(16:2(7Z,10Z)_16:2(7Z,10Z)_18:2(9Z,12Z)) [plastoglobuli]
   Genes: ATAre_6_1G50450

38. phytyl ester synthase, EC 2.3.1.-
   [FA0705] CoA 18:2(9Z,12Z) [Linoleoyl-CoA] [chloroplastMembrane] + [GL0201] DG(16:2(7Z,10Z)/16:2(7Z,10Z)) [chloroplastMembrane] + 0.462465 prot_G00753 [chloroplast] => CoA [chloroplast] + [GL0301] TG(16:2(7Z,10Z)_16:2(7Z,10Z)_18:2(9Z,12Z)) [plastoglobuli]
   Genes: ATAre_6_3G35650

39. phytyl ester synthase, EC 2.3.1.-
   [FA0706] 16:0-acp [Hexadecanoyl-[acyl-carrier-protein]] [chloroplast] + [GL0201] DG(18:2(9Z,12Z)/16:1(7Z)), prokaryotic [chloroplastMembrane] + 0.459743 prot_G00400 [chloroplast] => holo-[acyl-carrier-protein] [chloroplast] + [GL0301] TG(16:0_16:1(7Z)_18:2(9Z,12Z)) [plastoglobuli]
   Genes: ATAre_6_1G50450

40. phytyl ester synthase, EC 2.3.1.-
   [FA0706] 16:0-acp [Hexadecanoyl-[acyl-carrier-protein]] [chloroplast] + [GL0201] DG(18:2(9Z,12Z)/16:1(7Z)), prokaryotic [chloroplastMembrane] + 0.462465 prot_G00753 [chloroplast] => holo-[acyl-carrier-protein] [chloroplast] + [GL0301] TG(16:0_16:1(7Z)_18:2(9Z,12Z)) [plastoglobuli]
   Genes: ATAre_6_3G35650

41. phytyl ester synthase, EC 2.3.1.-
   [FA0705] CoA 18:2(9Z,12Z) [Linoleoyl-CoA] [chloroplastMembrane] + [GL0201] DG(18:1(9Z)/16:0), prokaryotic [chloroplastMembrane] + 0.459743 prot_G00400 [chloroplast] => CoA [chloroplast] + [GL0301] TG(16:0_18:1(9Z)_18:2(9Z,12Z)) [plastoglobuli]
   Genes: ATAre_6_1G50450

42. phytyl ester synthase, EC 2.3.1.-
   [FA0705] CoA 18:2(9Z,12Z) [Linoleoyl-CoA] [chloroplastMembrane] + [GL0201] DG(18:1(9Z)/16:0), prokaryotic [chloroplastMembrane] + 0.462465 prot_G00753 [chloroplast] => CoA [chloroplast] + [GL0301] TG(16:0_18:1(9Z)_18:2(9Z,12Z)) [plastoglobuli]
   Genes: ATAre_6_3G35650

43. phytyl ester synthase, EC 2.3.1.-
   [FA0705] CoA 18:2(9Z,12Z) [Linoleoyl-CoA] [chloroplastMembrane] + [GL0201] DG(18:1(9Z)/16:1(7Z)), prokaryotic [chloroplastMembrane] + 0.459743 prot_G00400 [chloroplast] => CoA [chloroplast] + [GL0301] TG(16:1(7Z)_18:1(9Z)_18:2(9Z,12Z)) [plastoglobuli]
   Genes: ATAre_6_1G50450

44. phytyl ester synthase, EC 2.3.1.-
   [FA0705] CoA 18:2(9Z,12Z) [Linoleoyl-CoA] [chloroplastMembrane] + [GL0201] DG(18:1(9Z)/16:1(7Z)), prokaryotic [chloroplastMembrane] + 0.462465 prot_G00753 [chloroplast] => CoA [chloroplast] + [GL0301] TG(16:1(7Z)_18:1(9Z)_18:2(9Z,12Z)) [plastoglobuli]
   Genes: ATAre_6_3G35650

45. phytyl ester synthase, EC 2.3.1.-
   [FA0705] CoA 18:2(9Z,12Z) [Linoleoyl-CoA] [chloroplastMembrane] + [GL0201] DG(16:0/18:3(9Z,12Z,15Z)), eukaryotic [chloroplastMembrane] + 0.459743 prot_G00400 [chloroplast] => CoA [chloroplast] + [GL0301] TG(16:0_18:2(9Z,12Z)_18:3(9Z,12Z,15Z)) [plastoglobuli]
   Genes: ATAre_6_1G50450

46. phytyl ester synthase, EC 2.3.1.-
   [FA0705] CoA 18:2(9Z,12Z) [Linoleoyl-CoA] [chloroplastMembrane] + [GL0201] DG(16:0/18:3(9Z,12Z,15Z)), eukaryotic [chloroplastMembrane] + 0.462465 prot_G00753 [chloroplast] => CoA [chloroplast] + [GL0301] TG(16:0_18:2(9Z,12Z)_18:3(9Z,12Z,15Z)) [plastoglobuli]
   Genes: ATAre_6_3G35650

47. phytyl ester synthase, EC 2.3.1.-
   [FA0705] CoA 18:2(9Z,12Z) [Linoleoyl-CoA] [chloroplastMembrane] + [GL0201] DG(18:1(9Z)/16:2(7Z,10Z)), prokaryotic [chloroplastMembrane] + 0.459743 prot_G00400 [chloroplast] => CoA [chloroplast] + [GL0301] TG(16:2(7Z,10Z)_18:1(9Z)_18:2(9Z,12Z)) [plastoglobuli]
   Genes: ATAre_6_1G50450

48. phytyl ester synthase, EC 2.3.1.-
   [FA0705] CoA 18:2(9Z,12Z) [Linoleoyl-CoA] [chloroplastMembrane] + [GL0201] DG(18:1(9Z)/16:2(7Z,10Z)), prokaryotic [chloroplastMembrane] + 0.462465 prot_G00753 [chloroplast] => CoA [chloroplast] + [GL0301] TG(16:2(7Z,10Z)_18:1(9Z)_18:2(9Z,12Z)) [plastoglobuli]
   Genes: ATAre_6_3G35650

49. phytyl ester synthase, EC 2.3.1.-
   [FA0705] CoA 18:2(9Z,12Z) [Linoleoyl-CoA] [chloroplastMembrane] + [GL0201] DG(18:2(9Z,12Z)/16:1(7Z)), prokaryotic [chloroplastMembrane] + 0.459743 prot_G00400 [chloroplast] => CoA [chloroplast] + [GL0301] TG(16:1(7Z)_18:2(9Z,12Z)_18:2(9Z,12Z)) [plastoglobuli]
   Genes: ATAre_6_1G50450

50. phytyl ester synthase, EC 2.3.1.-
   [FA0705] CoA 18:2(9Z,12Z) [Linoleoyl-CoA] [chloroplastMembrane] + [GL0201] DG(18:2(9Z,12Z)/16:1(7Z)), prokaryotic [chloroplastMembrane] + 0.462465 prot_G00753 [chloroplast] => CoA [chloroplast] + [GL0301] TG(16:1(7Z)_18:2(9Z,12Z)_18:2(9Z,12Z)) [plastoglobuli]
   Genes: ATAre_6_3G35650

51. phytyl ester synthase, EC 2.3.1.-
   [FA0705] CoA 18:2(9Z,12Z) [Linoleoyl-CoA] [chloroplastMembrane] + [GL0201] DG(18:2(9Z,12Z)/16:2(7Z,10Z)), prokaryotic [chloroplastMembrane] + 0.459743 prot_G00400 [chloroplast] => CoA [chloroplast] + [GL0301] TG(16:2(7Z,10Z)_18:2(9Z,12Z)_18:2(9Z,12Z)) [plastoglobuli]
   Genes: ATAre_6_1G50450

52. phytyl ester synthase, EC 2.3.1.-
   [FA0705] CoA 18:2(9Z,12Z) [Linoleoyl-CoA] [chloroplastMembrane] + [GL0201] DG(18:2(9Z,12Z)/16:2(7Z,10Z)), prokaryotic [chloroplastMembrane] + 0.462465 prot_G00753 [chloroplast] => CoA [chloroplast] + [GL0301] TG(16:2(7Z,10Z)_18:2(9Z,12Z)_18:2(9Z,12Z)) [plastoglobuli]
   Genes: ATAre_6_3G35650

53. phytyl ester synthase, EC 2.3.1.-
   [FA0705] CoA 18:2(9Z,12Z) [Linoleoyl-CoA] [chloroplastMembrane] + [GL0201] DG(18:2(9Z,12Z)/16:3(7Z,10Z,13Z)), prokaryotic [chloroplastMembrane] + 0.459743 prot_G00400 [chloroplast] => CoA [chloroplast] + [GL0301] TG(16:3(7Z,10Z,13Z)_18:2(9Z,12Z)_18:2(9Z,12Z)) [plastoglobuli]
   Genes: ATAre_6_1G50450

54. phytyl ester synthase, EC 2.3.1.-
   [FA0705] CoA 18:2(9Z,12Z) [Linoleoyl-CoA] [chloroplastMembrane] + [GL0201] DG(18:2(9Z,12Z)/16:3(7Z,10Z,13Z)), prokaryotic [chloroplastMembrane] + 0.462465 prot_G00753 [chloroplast] => CoA [chloroplast] + [GL0301] TG(16:3(7Z,10Z,13Z)_18:2(9Z,12Z)_18:2(9Z,12Z)) [plastoglobuli]
   Genes: ATAre_6_3G35650

55. phytyl ester synthase, EC 2.3.1.-
   [FA0705] CoA 18:2(9Z,12Z) [Linoleoyl-CoA] [chloroplastMembrane] + [GL0201] DG(18:3(9Z,12Z,15Z)/16:2(7Z,10Z)), prokaryotic [chloroplastMembrane] + 0.459743 prot_G00400 [chloroplast] => CoA [chloroplast] + [GL0301] TG(16:2(7Z,10Z)_18:2(9Z,12Z)_18:3(9Z,12Z,15Z)) [plastoglobuli]
   Genes: ATAre_6_1G50450

56. phytyl ester synthase, EC 2.3.1.-
   [FA0705] CoA 18:2(9Z,12Z) [Linoleoyl-CoA] [chloroplastMembrane] + [GL0201] DG(18:3(9Z,12Z,15Z)/16:2(7Z,10Z)), prokaryotic [chloroplastMembrane] + 0.462465 prot_G00753 [chloroplast] => CoA [chloroplast] + [GL0301] TG(16:2(7Z,10Z)_18:2(9Z,12Z)_18:3(9Z,12Z,15Z)) [plastoglobuli]
   Genes: ATAre_6_3G35650

57. phytyl ester synthase, EC 2.3.1.-
   [FA0706] 16:0-acp [Hexadecanoyl-[acyl-carrier-protein]] [chloroplast] + [GL0201] DG(18:2(9Z,12Z)/16:2(7Z,10Z)), prokaryotic [chloroplastMembrane] + 0.459743 prot_G00400 [chloroplast] => holo-[acyl-carrier-protein] [chloroplast] + [GL0301] TG(18:2(9Z,12Z)/16:2(7Z,10Z)/16:0) [plastoglobuli]
   Genes: ATAre_6_1G50450

58. phytyl ester synthase, EC 2.3.1.-
   [FA0706] 16:0-acp [Hexadecanoyl-[acyl-carrier-protein]] [chloroplast] + [GL0201] DG(18:2(9Z,12Z)/16:2(7Z,10Z)), prokaryotic [chloroplastMembrane] + 0.462465 prot_G00753 [chloroplast] => holo-[acyl-carrier-protein] [chloroplast] + [GL0301] TG(18:2(9Z,12Z)/16:2(7Z,10Z)/16:0) [plastoglobuli]
   Genes: ATAre_6_3G35650

59. phytyl ester synthase, EC 2.3.1.-
   [FA0705] CoA 18:2(9Z,12Z) [Linoleoyl-CoA] [chloroplastMembrane] + [GL0201] DG(18:1(9Z)_18:2(9Z,12Z)) [chloroplastMembrane] + 0.459743 prot_G00400 [chloroplast] => CoA [chloroplast] + [GL0301] TG(18:1(9Z)_18:2(9Z,12Z)_18:2(9Z,12Z)) [plastoglobuli]
   Genes: ATAre_6_1G50450

60. phytyl ester synthase, EC 2.3.1.-
   [FA0705] CoA 18:2(9Z,12Z) [Linoleoyl-CoA] [chloroplastMembrane] + [GL0201] DG(18:1(9Z)_18:2(9Z,12Z)) [chloroplastMembrane] + 0.462465 prot_G00753 [chloroplast] => CoA [chloroplast] + [GL0301] TG(18:1(9Z)_18:2(9Z,12Z)_18:2(9Z,12Z)) [plastoglobuli]
   Genes: ATAre_6_3G35650

61. phytyl ester synthase, EC 2.3.1.-
   [FA0705] CoA 18:2(9Z,12Z) [Linoleoyl-CoA] [chloroplastMembrane] + [GL0201] DG(18:2(9Z,12Z)/18:2(9Z,12Z)) [chloroplastMembrane] + 0.459743 prot_G00400 [chloroplast] => CoA [chloroplast] + [GL0301] TG(18:2(9Z,12Z)/18:2(9Z,12Z)/18:2(9Z,12Z)) [plastoglobuli]
   Genes: ATAre_6_1G50450

62. phytyl ester synthase, EC 2.3.1.-
   [FA0705] CoA 18:2(9Z,12Z) [Linoleoyl-CoA] [chloroplastMembrane] + [GL0201] DG(18:2(9Z,12Z)/18:2(9Z,12Z)) [chloroplastMembrane] + 0.462465 prot_G00753 [chloroplast] => CoA [chloroplast] + [GL0301] TG(18:2(9Z,12Z)/18:2(9Z,12Z)/18:2(9Z,12Z)) [plastoglobuli]
   Genes: ATAre_6_3G35650

63. phytyl ester synthase, EC 2.3.1.-
   [FA0705] CoA 18:2(9Z,12Z) [Linoleoyl-CoA] [chloroplastMembrane] + [GL0201] DG(18:2(9Z,12Z)_18:3(9Z,12Z,15Z)) [chloroplastMembrane] + 0.459743 prot_G00400 [chloroplast] => CoA [chloroplast] + [GL0301] TG(18:2(9Z,12Z)_18:2(9Z,12Z)_18:3(9Z,12Z,15Z)) [plastoglobuli]
   Genes: ATAre_6_1G50450

64. phytyl ester synthase, EC 2.3.1.-
   [FA0705] CoA 18:2(9Z,12Z) [Linoleoyl-CoA] [chloroplastMembrane] + [GL0201] DG(18:2(9Z,12Z)_18:3(9Z,12Z,15Z)) [chloroplastMembrane] + 0.462465 prot_G00753 [chloroplast] => CoA [chloroplast] + [GL0301] TG(18:2(9Z,12Z)_18:2(9Z,12Z)_18:3(9Z,12Z,15Z)) [plastoglobuli]
   Genes: ATAre_6_3G35650

65. phytyl ester synthase, EC 2.3.1.-
   [FA0705] CoA 18:2(9Z,12Z) [Linoleoyl-CoA] [chloroplastMembrane] + [GL0201] DG(18:3(9Z,12Z,15Z)/18:3(9Z,12Z,15Z)) [chloroplastMembrane] + 0.459743 prot_G00400 [chloroplast] => CoA [chloroplast] + [GL0301] TG(18:2(9Z,12Z)_18:3(9Z,12Z,15Z)_18:3(9Z,12Z,15Z)) [plastoglobuli]
   Genes: ATAre_6_1G50450

66. phytyl ester synthase, EC 2.3.1.-
   [FA0705] CoA 18:2(9Z,12Z) [Linoleoyl-CoA] [chloroplastMembrane] + [GL0201] DG(18:3(9Z,12Z,15Z)/18:3(9Z,12Z,15Z)) [chloroplastMembrane] + 0.462465 prot_G00753 [chloroplast] => CoA [chloroplast] + [GL0301] TG(18:2(9Z,12Z)_18:3(9Z,12Z,15Z)_18:3(9Z,12Z,15Z)) [plastoglobuli]
   Genes: ATAre_6_3G35650

67. phytyl ester synthase, EC 2.3.1.-
   [FA0705] CoA 18:3(9Z,12Z,15Z) [Linolenoyl-CoA] [chloroplastMembrane] + [GL0201] DG(16:0/16:0) [chloroplastMembrane] + 0.459743 prot_G00400 [chloroplast] => CoA [chloroplast] + [GL0301] TG(16:0_16:0_18:3(9Z,12Z,15Z)) [plastoglobuli]
   Genes: ATAre_6_1G50450

68. phytyl ester synthase, EC 2.3.1.-
   [FA0705] CoA 18:3(9Z,12Z,15Z) [Linolenoyl-CoA] [chloroplastMembrane] + [GL0201] DG(16:0/16:0) [chloroplastMembrane] + 0.462465 prot_G00753 [chloroplast] => CoA [chloroplast] + [GL0301] TG(16:0_16:0_18:3(9Z,12Z,15Z)) [plastoglobuli]
   Genes: ATAre_6_3G35650

69. phytyl ester synthase, EC 2.3.1.-
   [FA0705] CoA 18:3(9Z,12Z,15Z) [Linolenoyl-CoA] [chloroplastMembrane] + [GL0201] DG(16:1(7Z)_16:0) [chloroplastMembrane] + 0.459743 prot_G00400 [chloroplast] => CoA [chloroplast] + [GL0301] TG(16:0_16:1(7Z)_18:3(9Z,12Z,15Z)) [plastoglobuli]
   Genes: ATAre_6_1G50450

70. phytyl ester synthase, EC 2.3.1.-
   [FA0705] CoA 18:3(9Z,12Z,15Z) [Linolenoyl-CoA] [chloroplastMembrane] + [GL0201] DG(16:1(7Z)_16:0) [chloroplastMembrane] + 0.462465 prot_G00753 [chloroplast] => CoA [chloroplast] + [GL0301] TG(16:0_16:1(7Z)_18:3(9Z,12Z,15Z)) [plastoglobuli]
   Genes: ATAre_6_3G35650

71. phytyl ester synthase, EC 2.3.1.-
   [FA0705] CoA 18:3(9Z,12Z,15Z) [Linolenoyl-CoA] [chloroplastMembrane] + [GL0201] DG(16:1(7Z)/16:1(7Z)) [chloroplastMembrane] + 0.459743 prot_G00400 [chloroplast] => CoA [chloroplast] + [GL0301] TG(16:1(7Z)/16:1(7Z)/18:3(9Z,12Z,15Z)) [plastoglobuli]
   Genes: ATAre_6_1G50450

72. phytyl ester synthase, EC 2.3.1.-
   [FA0705] CoA 18:3(9Z,12Z,15Z) [Linolenoyl-CoA] [chloroplastMembrane] + [GL0201] DG(16:1(7Z)/16:1(7Z)) [chloroplastMembrane] + 0.462465 prot_G00753 [chloroplast] => CoA [chloroplast] + [GL0301] TG(16:1(7Z)/16:1(7Z)/18:3(9Z,12Z,15Z)) [plastoglobuli]
   Genes: ATAre_6_3G35650

73. phytyl ester synthase, EC 2.3.1.-
   [FA0705] CoA 18:3(9Z,12Z,15Z) [Linolenoyl-CoA] [chloroplastMembrane] + [GL0201] DG(16:1(7Z)_16:2(7Z,10Z)) [chloroplastMembrane] + 0.459743 prot_G00400 [chloroplast] => CoA [chloroplast] + [GL0301] TG(16:1(7Z)_16:2(7Z,10Z)_18:3(9Z,12Z,15Z)) [plastoglobuli]
   Genes: ATAre_6_1G50450

74. phytyl ester synthase, EC 2.3.1.-
   [FA0705] CoA 18:3(9Z,12Z,15Z) [Linolenoyl-CoA] [chloroplastMembrane] + [GL0201] DG(16:1(7Z)_16:2(7Z,10Z)) [chloroplastMembrane] + 0.462465 prot_G00753 [chloroplast] => CoA [chloroplast] + [GL0301] TG(16:1(7Z)_16:2(7Z,10Z)_18:3(9Z,12Z,15Z)) [plastoglobuli]
   Genes: ATAre_6_3G35650

75. phytyl ester synthase, EC 2.3.1.-
   [FA0705] CoA 18:3(9Z,12Z,15Z) [Linolenoyl-CoA] [chloroplastMembrane] + [GL0201] DG(16:2(7Z,10Z)/16:2(7Z,10Z)) [chloroplastMembrane] + 0.459743 prot_G00400 [chloroplast] => CoA [chloroplast] + [GL0301] TG(16:2(7Z,10Z)_16:2(7Z,10Z)_18:3(9Z,12Z,15Z)) [plastoglobuli]
   Genes: ATAre_6_1G50450

76. phytyl ester synthase, EC 2.3.1.-
   [FA0705] CoA 18:3(9Z,12Z,15Z) [Linolenoyl-CoA] [chloroplastMembrane] + [GL0201] DG(16:2(7Z,10Z)/16:2(7Z,10Z)) [chloroplastMembrane] + 0.462465 prot_G00753 [chloroplast] => CoA [chloroplast] + [GL0301] TG(16:2(7Z,10Z)_16:2(7Z,10Z)_18:3(9Z,12Z,15Z)) [plastoglobuli]
   Genes: ATAre_6_3G35650

77. phytyl ester synthase, EC 2.3.1.-
   [FA0706] 16:0-acp [Hexadecanoyl-[acyl-carrier-protein]] [chloroplast] + [GL0201] DG(18:2(9Z,12Z)/16:3(7Z,10Z,13Z)), prokaryotic [chloroplastMembrane] + 0.459743 prot_G00400 [chloroplast] => holo-[acyl-carrier-protein] [chloroplast] + [GL0301] TG(18:2(9Z,12Z)/16:3(7Z,10Z,13Z)/16:0) [plastoglobuli]
   Genes: ATAre_6_1G50450

78. phytyl ester synthase, EC 2.3.1.-
   [FA0706] 16:0-acp [Hexadecanoyl-[acyl-carrier-protein]] [chloroplast] + [GL0201] DG(18:2(9Z,12Z)/16:3(7Z,10Z,13Z)), prokaryotic [chloroplastMembrane] + 0.462465 prot_G00753 [chloroplast] => holo-[acyl-carrier-protein] [chloroplast] + [GL0301] TG(18:2(9Z,12Z)/16:3(7Z,10Z,13Z)/16:0) [plastoglobuli]
   Genes: ATAre_6_3G35650

79. phytyl ester synthase, EC 2.3.1.-
   [FA0705] CoA 18:3(9Z,12Z,15Z) [Linolenoyl-CoA] [chloroplastMembrane] + [GL0201] DG(18:1(9Z)/16:0), prokaryotic [chloroplastMembrane] + 0.459743 prot_G00400 [chloroplast] => CoA [chloroplast] + [GL0301] TG(16:0_18:1(9Z)_18:3(9Z,12Z,15Z)) [plastoglobuli]
   Genes: ATAre_6_1G50450

80. phytyl ester synthase, EC 2.3.1.-
   [FA0705] CoA 18:3(9Z,12Z,15Z) [Linolenoyl-CoA] [chloroplastMembrane] + [GL0201] DG(18:1(9Z)/16:0), prokaryotic [chloroplastMembrane] + 0.462465 prot_G00753 [chloroplast] => CoA [chloroplast] + [GL0301] TG(16:0_18:1(9Z)_18:3(9Z,12Z,15Z)) [plastoglobuli]
   Genes: ATAre_6_3G35650

81. phytyl ester synthase, EC 2.3.1.-
   [FA0705] CoA 18:3(9Z,12Z,15Z) [Linolenoyl-CoA] [chloroplastMembrane] + [GL0201] DG(18:1(9Z)/16:1(7Z)), prokaryotic [chloroplastMembrane] + 0.459743 prot_G00400 [chloroplast] => CoA [chloroplast] + [GL0301] TG(18:1(9Z)/16:1(7Z)/18:3(9Z,12Z,15Z)) [plastoglobuli]
   Genes: ATAre_6_1G50450

82. phytyl ester synthase, EC 2.3.1.-
   [FA0705] CoA 18:3(9Z,12Z,15Z) [Linolenoyl-CoA] [chloroplastMembrane] + [GL0201] DG(18:1(9Z)/16:1(7Z)), prokaryotic [chloroplastMembrane] + 0.462465 prot_G00753 [chloroplast] => CoA [chloroplast] + [GL0301] TG(18:1(9Z)/16:1(7Z)/18:3(9Z,12Z,15Z)) [plastoglobuli]
   Genes: ATAre_6_3G35650

83. phytyl ester synthase, EC 2.3.1.-
   [FA0705] CoA 18:3(9Z,12Z,15Z) [Linolenoyl-CoA] [chloroplastMembrane] + [GL0201] DG(16:0/18:3(9Z,12Z,15Z)), eukaryotic [chloroplastMembrane] + 0.459743 prot_G00400 [chloroplast] => CoA [chloroplast] + [GL0301] TG(16:0_18:3(9Z,12Z,15Z)_18:3(9Z,12Z,15Z)) [plastoglobuli]
   Genes: ATAre_6_1G50450

84. phytyl ester synthase, EC 2.3.1.-
   [FA0705] CoA 18:3(9Z,12Z,15Z) [Linolenoyl-CoA] [chloroplastMembrane] + [GL0201] DG(16:0/18:3(9Z,12Z,15Z)), eukaryotic [chloroplastMembrane] + 0.462465 prot_G00753 [chloroplast] => CoA [chloroplast] + [GL0301] TG(16:0_18:3(9Z,12Z,15Z)_18:3(9Z,12Z,15Z)) [plastoglobuli]
   Genes: ATAre_6_3G35650

85. phytyl ester synthase, EC 2.3.1.-
   [FA0705] CoA 18:3(9Z,12Z,15Z) [Linolenoyl-CoA] [chloroplastMembrane] + [GL0201] DG(18:1(9Z)/16:2(7Z,10Z)), prokaryotic [chloroplastMembrane] + 0.459743 prot_G00400 [chloroplast] => CoA [chloroplast] + [GL0301] TG(16:2(7Z,10Z)_18:1(9Z)_18:3(9Z,12Z,15Z)) [plastoglobuli]
   Genes: ATAre_6_1G50450

86. phytyl ester synthase, EC 2.3.1.-
   [FA0705] CoA 18:3(9Z,12Z,15Z) [Linolenoyl-CoA] [chloroplastMembrane] + [GL0201] DG(18:1(9Z)/16:2(7Z,10Z)), prokaryotic [chloroplastMembrane] + 0.462465 prot_G00753 [chloroplast] => CoA [chloroplast] + [GL0301] TG(16:2(7Z,10Z)_18:1(9Z)_18:3(9Z,12Z,15Z)) [plastoglobuli]
   Genes: ATAre_6_3G35650

87. phytyl ester synthase, EC 2.3.1.-
   [FA0705] CoA 18:3(9Z,12Z,15Z) [Linolenoyl-CoA] [chloroplastMembrane] + [GL0201] DG(18:2(9Z,12Z)/16:1(7Z)), prokaryotic [chloroplastMembrane] + 0.459743 prot_G00400 [chloroplast] => CoA [chloroplast] + [GL0301] TG(16:1(7Z)_18:2(9Z,12Z)_18:3(9Z,12Z,15Z)) [plastoglobuli]
   Genes: ATAre_6_1G50450

88. phytyl ester synthase, EC 2.3.1.-
   [FA0705] CoA 18:3(9Z,12Z,15Z) [Linolenoyl-CoA] [chloroplastMembrane] + [GL0201] DG(18:2(9Z,12Z)/16:1(7Z)), prokaryotic [chloroplastMembrane] + 0.462465 prot_G00753 [chloroplast] => CoA [chloroplast] + [GL0301] TG(16:1(7Z)_18:2(9Z,12Z)_18:3(9Z,12Z,15Z)) [plastoglobuli]
   Genes: ATAre_6_3G35650

89. phytyl ester synthase, EC 2.3.1.-
   [FA0705] CoA 18:3(9Z,12Z,15Z) [Linolenoyl-CoA] [chloroplastMembrane] + [GL0201] DG(18:2(9Z,12Z)/16:2(7Z,10Z)), prokaryotic [chloroplastMembrane] + 0.459743 prot_G00400 [chloroplast] => CoA [chloroplast] + [GL0301] TG(16:2(7Z,10Z)_18:2(9Z,12Z)_18:3(9Z,12Z,15Z)) [plastoglobuli]
   Genes: ATAre_6_1G50450

90. phytyl ester synthase, EC 2.3.1.-
   [FA0705] CoA 18:3(9Z,12Z,15Z) [Linolenoyl-CoA] [chloroplastMembrane] + [GL0201] DG(18:2(9Z,12Z)/16:2(7Z,10Z)), prokaryotic [chloroplastMembrane] + 0.462465 prot_G00753 [chloroplast] => CoA [chloroplast] + [GL0301] TG(16:2(7Z,10Z)_18:2(9Z,12Z)_18:3(9Z,12Z,15Z)) [plastoglobuli]
   Genes: ATAre_6_3G35650

91. phytyl ester synthase, EC 2.3.1.-
   [FA0705] CoA 18:3(9Z,12Z,15Z) [Linolenoyl-CoA] [chloroplastMembrane] + [GL0201] DG(18:2(9Z,12Z)/16:3(7Z,10Z,13Z)), prokaryotic [chloroplastMembrane] + 0.459743 prot_G00400 [chloroplast] => CoA [chloroplast] + [GL0301] TG(16:3(7Z,10Z,13Z)_18:2(9Z,12Z)_18:3(9Z,12Z,15Z)) [plastoglobuli]
   Genes: ATAre_6_1G50450

92. phytyl ester synthase, EC 2.3.1.-
   [FA0705] CoA 18:3(9Z,12Z,15Z) [Linolenoyl-CoA] [chloroplastMembrane] + [GL0201] DG(18:2(9Z,12Z)/16:3(7Z,10Z,13Z)), prokaryotic [chloroplastMembrane] + 0.462465 prot_G00753 [chloroplast] => CoA [chloroplast] + [GL0301] TG(16:3(7Z,10Z,13Z)_18:2(9Z,12Z)_18:3(9Z,12Z,15Z)) [plastoglobuli]
   Genes: ATAre_6_3G35650

93. phytyl ester synthase, EC 2.3.1.-
   [FA0705] CoA 18:3(9Z,12Z,15Z) [Linolenoyl-CoA] [chloroplastMembrane] + [GL0201] DG(18:3(9Z,12Z,15Z)/16:2(7Z,10Z)), prokaryotic [chloroplastMembrane] + 0.459743 prot_G00400 [chloroplast] => CoA [chloroplast] + [GL0301] TG(16:2(7Z,10Z)_18:3(9Z,12Z,15Z)_18:3(9Z,12Z,15Z)) [plastoglobuli]
   Genes: ATAre_6_1G50450

94. phytyl ester synthase, EC 2.3.1.-
   [FA0705] CoA 18:3(9Z,12Z,15Z) [Linolenoyl-CoA] [chloroplastMembrane] + [GL0201] DG(18:3(9Z,12Z,15Z)/16:2(7Z,10Z)), prokaryotic [chloroplastMembrane] + 0.462465 prot_G00753 [chloroplast] => CoA [chloroplast] + [GL0301] TG(16:2(7Z,10Z)_18:3(9Z,12Z,15Z)_18:3(9Z,12Z,15Z)) [plastoglobuli]
   Genes: ATAre_6_3G35650

95. phytyl ester synthase, EC 2.3.1.-
   [FA0705] CoA 18:3(9Z,12Z,15Z) [Linolenoyl-CoA] [chloroplastMembrane] + [GL0201] DG(18:1(9Z)_18:2(9Z,12Z)) [chloroplastMembrane] + 0.459743 prot_G00400 [chloroplast] => CoA [chloroplast] + [GL0301] TG(18:1(9Z)_18:2(9Z,12Z)_18:3(9Z,12Z,15Z)) [plastoglobuli]
   Genes: ATAre_6_1G50450

96. phytyl ester synthase, EC 2.3.1.-
   [FA0705] CoA 18:3(9Z,12Z,15Z) [Linolenoyl-CoA] [chloroplastMembrane] + [GL0201] DG(18:1(9Z)_18:2(9Z,12Z)) [chloroplastMembrane] + 0.462465 prot_G00753 [chloroplast] => CoA [chloroplast] + [GL0301] TG(18:1(9Z)_18:2(9Z,12Z)_18:3(9Z,12Z,15Z)) [plastoglobuli]
   Genes: ATAre_6_3G35650

97. phytyl ester synthase, EC 2.3.1.-
   [FA0706] 16:0-acp [Hexadecanoyl-[acyl-carrier-protein]] [chloroplast] + [GL0201] DG(18:3(9Z,12Z,15Z)/16:2(7Z,10Z)), prokaryotic [chloroplastMembrane] + 0.459743 prot_G00400 [chloroplast] => holo-[acyl-carrier-protein] [chloroplast] + [GL0301] TG(16:0_16:2(7Z,10Z)_18:3(9Z,12Z,15Z)) [plastoglobuli]
   Genes: ATAre_6_1G50450

98. phytyl ester synthase, EC 2.3.1.-
   [FA0706] 16:0-acp [Hexadecanoyl-[acyl-carrier-protein]] [chloroplast] + [GL0201] DG(18:3(9Z,12Z,15Z)/16:2(7Z,10Z)), prokaryotic [chloroplastMembrane] + 0.462465 prot_G00753 [chloroplast] => holo-[acyl-carrier-protein] [chloroplast] + [GL0301] TG(16:0_16:2(7Z,10Z)_18:3(9Z,12Z,15Z)) [plastoglobuli]
   Genes: ATAre_6_3G35650

99. phytyl ester synthase, EC 2.3.1.-
   [FA0705] CoA 18:3(9Z,12Z,15Z) [Linolenoyl-CoA] [chloroplastMembrane] + [GL0201] DG(18:2(9Z,12Z)/18:2(9Z,12Z)) [chloroplastMembrane] + 0.459743 prot_G00400 [chloroplast] => CoA [chloroplast] + [GL0301] TG(18:2(9Z,12Z)_18:2(9Z,12Z)_18:3(9Z,12Z,15Z)) [plastoglobuli]
   Genes: ATAre_6_1G50450

100. phytyl ester synthase, EC 2.3.1.-
   [FA0705] CoA 18:3(9Z,12Z,15Z) [Linolenoyl-CoA] [chloroplastMembrane] + [GL0201] DG(18:2(9Z,12Z)/18:2(9Z,12Z)) [chloroplastMembrane] + 0.462465 prot_G00753 [chloroplast] => CoA [chloroplast] + [GL0301] TG(18:2(9Z,12Z)_18:2(9Z,12Z)_18:3(9Z,12Z,15Z)) [plastoglobuli]
   Genes: ATAre_6_3G35650

101. phytyl ester synthase, EC 2.3.1.-
   [FA0705] CoA 18:3(9Z,12Z,15Z) [Linolenoyl-CoA] [chloroplastMembrane] + [GL0201] DG(18:2(9Z,12Z)_18:3(9Z,12Z,15Z)) [chloroplastMembrane] + 0.459743 prot_G00400 [chloroplast] => CoA [chloroplast] + [GL0301] TG(18:2(9Z,12Z)_18:3(9Z,12Z,15Z)_18:3(9Z,12Z,15Z)) [plastoglobuli]
   Genes: ATAre_6_1G50450

102. phytyl ester synthase, EC 2.3.1.-
   [FA0705] CoA 18:3(9Z,12Z,15Z) [Linolenoyl-CoA] [chloroplastMembrane] + [GL0201] DG(18:2(9Z,12Z)_18:3(9Z,12Z,15Z)) [chloroplastMembrane] + 0.462465 prot_G00753 [chloroplast] => CoA [chloroplast] + [GL0301] TG(18:2(9Z,12Z)_18:3(9Z,12Z,15Z)_18:3(9Z,12Z,15Z)) [plastoglobuli]
   Genes: ATAre_6_3G35650

103. phytyl ester synthase, EC 2.3.1.-
   [FA0705] CoA 18:3(9Z,12Z,15Z) [Linolenoyl-CoA] [chloroplastMembrane] + [GL0201] DG(18:3(9Z,12Z,15Z)/18:3(9Z,12Z,15Z)) [chloroplastMembrane] + 0.459743 prot_G00400 [chloroplast] => CoA [chloroplast] + [GL0301] TG(18:3(9Z,12Z,15Z)/18:3(9Z,12Z,15Z)/18:3(9Z,12Z,15Z)) [plastoglobuli]
   Genes: ATAre_6_1G50450

104. phytyl ester synthase, EC 2.3.1.-
   [FA0705] CoA 18:3(9Z,12Z,15Z) [Linolenoyl-CoA] [chloroplastMembrane] + [GL0201] DG(18:3(9Z,12Z,15Z)/18:3(9Z,12Z,15Z)) [chloroplastMembrane] + 0.462465 prot_G00753 [chloroplast] => CoA [chloroplast] + [GL0301] TG(18:3(9Z,12Z,15Z)/18:3(9Z,12Z,15Z)/18:3(9Z,12Z,15Z)) [plastoglobuli]
   Genes: ATAre_6_3G35650